# Cardiolipin Biosynthesis CL(i-13:0/14:0/16:0/i-22:0) (SMP0310476, PW316133)

Organism: Mus musculus
Category: Metabolite Pathway / Metabolic
Propagated by homology from PW233081

## Reactions among these elements
1. Dihydroxyacetone phosphate + NADH => Glycerol 3-phosphate + NAD; catalysed by Glycerol-3-phosphate dehydrogenase [NAD(+)], cytoplasmic (Gpd1)
2. Isotridecanoyl-CoA + Glycerol 3-phosphate => Coenzyme A + LysoPA(i-13:0/0:0); catalysed by Glycerol-3-phosphate acyltransferase

## Proteins
Glycerol-3-phosphate dehydrogenase [NAD(+)], cytoplasmic (Gpd1, P13707); Glycerol-3-phosphate dehydrogenase [NAD(+)], cytoplasmic (Gpd1, Q5DTS5); 1-Acyl-sn-glycerol-3-phosphate acyltransferase epsilon (Agpat5, Q9D1E8); 1-acyl-sn-glycerol-3-phosphate acyltransferase epsilon (Agpat5, Q8CGN6); Phosphatidate cytidylyltransferase 2 (Cds2, Q99L43); Phosphatidate cytidylyltransferase 2 (Cds2, Q6NSU1); CDP-diacylglycerol--glycerol-3-phosphate 3-phosphatidyltransferase, mitochondrial (Pgs1, Q8BHF7); CDP-diacylglycerol--glycerol-3-phosphate 3-phosphatidyltransferase, mitochondrial (Pgs1, Q8R4R7); Phosphatidylglycerophosphatase and protein-tyrosine phosphatase 1 (Ptpmt1, Q66GT5); Phosphatidylglycerophosphatase and protein-tyrosine phosphatase 1 (Ptpmt1, Q9D622); Glycerol-3-phosphate acyltransferase; Cardiolipin synthase

## Genes in the diagram
Gpam, Crls1

## Metabolites
Coenzyme A; Cytidine monophosphate; Cytidine triphosphate; Dihydroxyacetone phosphate; Glycerol 3-phosphate; Hydrogen Ion; Isotridecanoyl-CoA; LysoPA(i-13:0/0:0); NAD; NADH; PG(16:0/16:0); Phosphate; Pyrophosphate; Tetradecanoyl-CoA ; Water

## Description
Cardiolipin (CL) is an important component of the inner mitochondrial membrane where it constitutes about 20% of the total lipid composition. It is essential for the optimal function of numerous enzymes that are involved in mitochondrial energy metabolism (Wikipedia). Cardiolipin biosynthesis occurs mainly in the mitochondria, but there also exists an alternative synthesis route for CDP-diacylglycerol that takes place in the endoplasmic reticulum. This second route may supplement this pathway. All membrane-localized enzymes are coloured dark green in the image. First, dihydroxyacetone phosphate (or glycerone phosphate) from glycolysis is used by the cytosolic enzyme glycerol-3-phosphate dehydrogenase [NAD(+)] to synthesize sn-glycerol 3-phosphate. Second, the mitochondrial outer membrane enzyme glycerol-3-phosphate acyltransferase esterifies an acyl-group to the sn-1 position of sn-glycerol 3-phosphate to form 1-acyl-sn-glycerol 3-phosphate (lysophosphatidic acid or LPA). Third, the enzyme 1-acyl-sn-glycerol-3-phosphate acyltransferase converts LPA into phosphatidic acid (PA or 1,2-diacyl-sn-glycerol 3-phosphate) by esterifying an acyl-group to the sn-2 position of the glycerol backbone. PA is then transferred to the inner mitochondrial membrane to continue cardiolipin synthesis. Fourth, magnesium-dependent phosphatidate cytidylyltransferase catalyzes the conversion of PA into CDP-diacylglycerol. Fifth, CDP-diacylglycerol--glycerol-3-phosphate 3-phosphatidyltransferase synthesizes phosphatidylglycerophosphate (PGP). Sixth, phosphatidylglycerophosphatase and protein-tyrosine phosphatase dephosphorylates PGP to form phosphatidylglycerol (PG). Last, cardiolipin synthase catalyzes the synthesis of cardiolipin by transferring a phosphatidyl group from a second CDP-diacylglycerol to PG. It requires a divalent metal cation cofactor.

## References
PMID 3027100, PMID 3755721, PMID 3015943, PMID 1721057, PMID 16682971, PMID 16141072